Phenylpropanoid biosynthesis in an organism or community that the file does not name
Subsystem of Model Exported from COBRA Toolbox (emilpaulitz/PCM), a genome-scale metabolic model of an organism or community that the file does not name. It holds 5 reactions and 3 genes.

reaction | equation | compartment | EC | gene rule | PMID
sinapoylcholine sinapohydrolase | H2O, water + Sinapine -> Choline + Sinapate | chloroplast | - | - | -
coniferin beta-D-glucosidase | H2O, water + Coniferin -> Glucose + Coniferyl alcohol | chloroplast | - | - | -
R08987 | N1,N5,N10-Tri(hydroxyferuloyl) spermidine + S-Adenosylmethionine -> H+, proton + N1,N5-Di(hydroxyferuloyl)-N10-sinapoyl spermidine + Adenosylhomocysteine | chloroplast | - | ATCol_0_1G56610 | -
R08987 | N1,N5,N10-Tri(hydroxyferuloyl) spermidine + S-Adenosylmethionine -> H+, proton + N1,N5-Di(hydroxyferuloyl)-N10-sinapoyl spermidine + Adenosylhomocysteine | chloroplast | - | ATCol_0_3G56520 | -
R08987 | N1,N5,N10-Tri(hydroxyferuloyl) spermidine + S-Adenosylmethionine -> H+, proton + N1,N5-Di(hydroxyferuloyl)-N10-sinapoyl spermidine + Adenosylhomocysteine | chloroplast | - | ATCol_0_5G27810 | -